L_lactis_310 (DriesClose/Validation-PaRMMoSaHN): sulfolactate degradation III
Organism: an organism or community that the file does not name
7 reactions and 3 genes.

- 2-Oxoglutarate + L-Aspartate <=> L-Glutamate + Oxaloacetate in the cytosol. L-Aspartate:2-oxoglutarate aminotransferase (EC 2.6.1.1), encoded by MAHDIM_00625 or MAHDIM_01400 or MAHDIM_10410.
- 2-Oxoglutarate + L-Phenylalanine <=> L-Glutamate + Phenylpyruvate in the cytosol. L-Phenylalanine:2-oxoglutarate aminotransferase (EC 2.6.1.1, 2.6.1.57, 2.6.1.27), encoded by MAHDIM_00625 or MAHDIM_01400 or MAHDIM_10410.
- 2-Oxoglutarate + L-Tyrosine <=> L-Glutamate + p-hydroxyphenylpyruvate in the cytosol. L-Tyrosine:2-oxoglutarate aminotransferase (EC 2.6.1.1), encoded by MAHDIM_00625 or MAHDIM_01400 or MAHDIM_10410.
- 2-Oxoglutarate + L-Cysteine <=> L-Glutamate + Mercaptopyruvate in the cytosol. L-Cysteine:2-oxoglutarate aminotransferase (EC 2.6.1.1), encoded by MAHDIM_00625 or MAHDIM_01400 or MAHDIM_10410.
- 2-Oxoglutarate + L-Cysteate <=> L-Glutamate + 3-Sulfopyruvate in the cytosol. L-Cysteate:2-oxoglutarate aminotransferase (EC 2.6.1.1), encoded by MAHDIM_00625 or MAHDIM_01400 or MAHDIM_10410.
- 2-Oxoglutarate + 3-Sulfinoalanine <=> L-Glutamate + 3-Sulfinopyruvate in the cytosol. 3-Sulfino-L-alanine:2-oxoglutarate aminotransferase (EC 2.6.1.1), encoded by MAHDIM_00625 or MAHDIM_01400 or MAHDIM_10410.
- 2-Oxoglutarate + (2S,4R)-2-amino-4-hydroxypentanedioate <=> L-Glutamate + (2R)-2-hydroxy-4-oxopentanedioate in the cytosol. L-erythro-4-Hydroxyglutamate:2-oxoglutarate aminotransferase (EC 2.6.1.1), encoded by MAHDIM_00625 or MAHDIM_01400 or MAHDIM_10410.

Genes: MAHDIM_00625, MAHDIM_01400, MAHDIM_10410